KBase model GCF_000023145.1: Transport
Organism: Corynebacterium kroppenstedtii DSM 44385
53 reactions and 40 genes.
The model file names no subsystems; reactions are grouped by the subsystem or pathway that their identifiers have in BiGG, VMH, KEGG or MetaCyc, so a group may be only a fragment of its pathway.

1. L-methionine R-oxide transport via ABC system
   H2O [cytosol] + ATP [cytosol] + L-methionine R-oxide [extracellular space] → ADP [cytosol] + Phosphate [cytosol] + H+ [cytosol] + L-methionine R-oxide [cytosol]
   Genes: CKROP_RS01585 and CKROP_RS01575

2. Lead (Pb+2) ABC transporter
   H2O [cytosol] + ATP [cytosol] + Pb [cytosol] → ADP [cytosol] + Phosphate [cytosol] + H+ [cytosol] + Pb [extracellular space]
   Genes: CKROP_RS10060 and CKROP_RS09565 and CKROP_RS10735

3. oligopeptide-transporting ATPase, EC 3.6.3.23, 3.A.1.5.-
   H2O [cytosol] + ATP [cytosol] + L-alanylglycine [extracellular space] → ADP [cytosol] + Phosphate [cytosol] + H+ [cytosol] + L-alanylglycine [cytosol]
   Genes: CKROP_RS05580 or (CKROP_RS00460 and CKROP_RS06605) or (CKROP_RS10695 and CKROP_RS05360)

4. Dipeptide transport via ABC system (ala-thr), EC 3.A.1.5.-
   H2O [cytosol] + ATP [cytosol] + ala-L-Thr-L [extracellular space] → ADP [cytosol] + Phosphate [cytosol] + H+ [cytosol] + ala-L-Thr-L [cytosol]
   Genes: CKROP_RS05580 or (CKROP_RS00460 and CKROP_RS06605) or (CKROP_RS10695 and CKROP_RS05360)

5. phosphate ABC transporter permease protein
   PPi [cytosol] + H+ [cytosol] → PPi [extracellular space] + H+ [extracellular space]
   Genes: CKROP_RS09305

6. Dipeptide transport via ABC system (ala-glu), EC 3.A.1.5.-
   H2O [cytosol] + ATP [cytosol] + ala-L-glu-L [extracellular space] → ADP [cytosol] + Phosphate [cytosol] + H+ [cytosol] + ala-L-glu-L [cytosol]
   Genes: CKROP_RS05580 or (CKROP_RS00460 and CKROP_RS06605) or (CKROP_RS10695 and CKROP_RS05360)

7. salicin transport via PEP:Pyr PTS
   Phosphoenolpyruvate [cytosol] + Salicin [extracellular space] ⇌ Pyruvate [cytosol] + Salicin-6P [cytosol]
   Genes: ptsP [CKROP_RS05385] and CKROP_RS08780

8. glycerol-3-phosphate transport in via proton symport
   H+ [extracellular space] + Glycerol-3-phosphate [extracellular space] ⇌ H+ [cytosol] + Glycerol-3-phosphate [cytosol]
   Genes: CKROP_RS02010

9. oligopeptide-transporting ATPase, EC 3.6.3.23, 3.A.1.5.-
   H2O [cytosol] + ATP [cytosol] + Cys-Gly [extracellular space] → ADP [cytosol] + Phosphate [cytosol] + H+ [cytosol] + Cys-Gly [cytosol]
   Genes: CKROP_RS05580 or (CKROP_RS00460 and CKROP_RS06605) or (CKROP_RS10695 and CKROP_RS05360)

10. Ammonia transport via diffusion
   NH3 [extracellular space] ⇌ NH3 [cytosol]
   Genes: CKROP_RS05865

11. oligopeptide-transporting ATPase, EC 3.6.3.23, 3.A.1.5.-
   H2O [cytosol] + ATP [cytosol] + Gly-Met [extracellular space] → ADP [cytosol] + Phosphate [cytosol] + H+ [cytosol] + Gly-Met [cytosol]
   Genes: CKROP_RS05580 or (CKROP_RS00460 and CKROP_RS06605) or (CKROP_RS10695 and CKROP_RS05360)

12. Glucose-6-phosphate transport via phosphate antiport
   2 Phosphate [cytosol] + D-glucose-6-phosphate [extracellular space] ⇌ 2 Phosphate [extracellular space] + D-glucose-6-phosphate [cytosol]
   Genes: uhpT [CKROP_RS08185]

13. cytochrome oxidase bo3 (ubiquinol-8: 2.5 protons)
   0.5 O2 [cytosol] + 2.5 H+ [cytosol] + Ubiquinol-8 [cytosol] → H2O [cytosol] + 2.5 H+ [extracellular space] + Ubiquinone-8 [cytosol]
   Genes: CKROP_RS09605 or (qcrA [CKROP_RS03510] and qcrB [CKROP_RS03515]) or CKROP_RS03200

14. oligopeptide-transporting ATPase, EC 3.6.3.23, 3.A.1.5.-
   H2O [cytosol] + ATP [cytosol] + ala-L-asp-L [extracellular space] → ADP [cytosol] + Phosphate [cytosol] + H+ [cytosol] + ala-L-asp-L [cytosol]
   Genes: CKROP_RS05580 or (CKROP_RS00460 and CKROP_RS06605) or (CKROP_RS10695 and CKROP_RS05360)

15. Gly-Phe ABC transporters, EC 3.A.1.5.-
   H2O [cytosol] + ATP [cytosol] + Gly-Phe [extracellular space] → ADP [cytosol] + Phosphate [cytosol] + H+ [cytosol] + Gly-Phe [cytosol]
   Genes: CKROP_RS05580 or (CKROP_RS00460 and CKROP_RS06605) or (CKROP_RS10695 and CKROP_RS05360)

16. Gly-Cys ABC transporters, EC 3.A.1.5.-
   H2O [cytosol] + ATP [cytosol] + Gly-Cys [extracellular space] → ADP [cytosol] + Phosphate [cytosol] + H+ [cytosol] + Gly-Cys [cytosol]
   Genes: CKROP_RS05580 or (CKROP_RS00460 and CKROP_RS06605) or (CKROP_RS10695 and CKROP_RS05360)

17. Xanthine ion-coupled transport, EC 2.A.40.-.-
   H+ [extracellular space] + XAN [extracellular space] ⇌ H+ [cytosol] + XAN [cytosol]
   Genes: CKROP_RS07635

18. oligopeptide-transporting ATPase, EC 3.6.3.23, 3.A.1.5.-
   H2O [cytosol] + ATP [cytosol] + Gly-Gln [extracellular space] → ADP [cytosol] + Phosphate [cytosol] + H+ [cytosol] + Gly-Gln [cytosol]
   Genes: CKROP_RS05580 or (CKROP_RS00460 and CKROP_RS06605) or (CKROP_RS10695 and CKROP_RS05360)

19. iron (III) dicitrate transport via ABC system
   H2O [cytosol] + ATP [cytosol] + 2 Citrate [extracellular space] + fe3 [extracellular space] → ADP [cytosol] + Phosphate [cytosol] + H+ [cytosol] + 2 Citrate [cytosol] + fe3 [cytosol]
   Genes: CKROP_RS08815

20. Inorganic phosphate transporter, EC 2.A.20.-.-
   Phosphate [cytosol] + H+ [cytosol] → Phosphate [extracellular space] + H+ [extracellular space]
   Genes: CKROP_RS09305

21. ZN2t4
   Zn2+ [cytosol] + H+ [extracellular space] + K+ [extracellular space] ⇌ Zn2+ [extracellular space] + H+ [cytosol] + K+ [cytosol]
   Genes: CKROP_RS09915

22. Gly-Try ABC transporters, EC 3.A.1.5.-
   H2O [cytosol] + ATP [cytosol] + Gly-Tyr [extracellular space] → ADP [cytosol] + Phosphate [cytosol] + H+ [cytosol] + Gly-Tyr [cytosol]
   Genes: CKROP_RS05580 or (CKROP_RS00460 and CKROP_RS06605) or (CKROP_RS10695 and CKROP_RS05360)

23. Proton sodium antiport
   H+ [cytosol] + Na+ [extracellular space] ⇌ H+ [extracellular space] + Na+ [cytosol]
   Genes: CKROP_RS10185 or CKROP_RS10185

24. cobalt transport in/out via permease (no H+)
   Co2+ [cytosol] ⇌ Co2+ [extracellular space]
   Genes: corA [CKROP_RS03180]

25. L-methionine S-oxide transport via ABC system
   H2O [cytosol] + ATP [cytosol] + L-Methionine S-oxide [extracellular space] → ADP [cytosol] + Phosphate [cytosol] + H+ [cytosol] + L-Methionine S-oxide [cytosol]
   Genes: CKROP_RS01585 and CKROP_RS01575

26. chlorideion transport out via diffusion
   Cl- [cytosol] ⇌ Cl- [extracellular space]
   Genes: CKROP_RS07400

27. oligopeptide-transporting ATPase, EC 3.6.3.23, 3.A.1.5.-
   H2O [cytosol] + ATP [cytosol] + Ala-Leu [extracellular space] → ADP [cytosol] + Phosphate [cytosol] + H+ [cytosol] + Ala-Leu [cytosol]
   Genes: CKROP_RS05580 or (CKROP_RS00460 and CKROP_RS06605) or (CKROP_RS10695 and CKROP_RS05360)

28. cadminum transport out via antiport
   H+ [extracellular space] + K+ [extracellular space] + Cd2+ [cytosol] ⇌ H+ [cytosol] + K+ [cytosol] + Cd2+ [extracellular space]
   Genes: CKROP_RS09915

29. ethanolamine transport in/out via proton symport, EC 2.A.3.5.-
   H+ [extracellular space] + Aminoethanol [extracellular space] ⇌ H+ [cytosol] + Aminoethanol [cytosol]
   Genes: eat [CKROP_RS00695]

30. oligopeptide-transporting ATPase, EC 3.6.3.23
   H2O [cytosol] + ATP [cytosol] + gly-asp-L [extracellular space] → ADP [cytosol] + Phosphate [cytosol] + H+ [cytosol] + gly-asp-L [cytosol]
   Genes: CKROP_RS05580 or (CKROP_RS00460 and CKROP_RS06605) or (CKROP_RS10695 and CKROP_RS05360)

31. Fe(III)dicitrate-ABC transport, EC 3.6.3.34, 7.2.2.r
   H2O [cytosol] + ATP [cytosol] + Fe(III)dicitrate [extracellular space] → ADP [cytosol] + Phosphate [cytosol] + H+ [cytosol] + Fe(III)dicitrate [cytosol]
   Genes: CKROP_RS08815

32. Hypoxanthine ion-coupled transport
   H+ [extracellular space] + HYXN [extracellular space] ⇌ H+ [cytosol] + HYXN [cytosol]
   Genes: CKROP_RS02155

33. Dipeptide transport via ABC system (gly-pro-L), EC 3.A.1.5.-
   H2O [cytosol] + ATP [cytosol] + gly-pro-L [extracellular space] → ADP [cytosol] + Phosphate [cytosol] + H+ [cytosol] + gly-pro-L [cytosol]
   Genes: CKROP_RS05580 or (CKROP_RS00460 and CKROP_RS06605) or (CKROP_RS10695 and CKROP_RS05360)

34. sulfate transport in via proton symport, EC 2.A.53.-.-
   Sulfate [extracellular space] + H+ [extracellular space] ⇌ Sulfate [cytosol] + H+ [cytosol]
   Genes: CKROP_RS04365

35. cytochrome-c oxidase (H+/e- = 2), EC 1.9.3.1
   0.5 O2 [cytosol] + 6 H+ [cytosol] + 2 Cytochrome c2+ [cytosol] ⇌ H2O [cytosol] + 4 H+ [extracellular space] + 2 Cytochrome c3+ [cytosol]
   Genes: ctaD [CKROP_RS07000] and ctaC [CKROP_RS03485] and ctaE [CKROP_RS03500]

36. Gly-Leu ABC transporters, EC 3.A.1.5.-
   H2O [cytosol] + ATP [cytosol] + Gly-Leu [extracellular space] → ADP [cytosol] + Phosphate [cytosol] + H+ [cytosol] + Gly-Leu [cytosol]
   Genes: CKROP_RS05580 or (CKROP_RS00460 and CKROP_RS06605) or (CKROP_RS10695 and CKROP_RS05360)

37. Biotin ABC transporter
   H2O [cytosol] + ATP [cytosol] + BIOT [extracellular space] → ADP [cytosol] + Phosphate [cytosol] + H+ [cytosol] + BIOT [cytosol]
   Genes: CKROP_RS05505

38. ABC-type manganese permease complex, EC 3.6.3.35, 3.A.1.15.-, 7.2.2.c
   H2O [cytosol] + ATP [cytosol] + Mn2+ [extracellular space] → ADP [cytosol] + Phosphate [cytosol] + Mn2+ [cytosol] + H+ [cytosol]
   Genes: CKROP_RS07785 and CKROP_RS07775

39. O2 transport via diffusion
   O2 [extracellular space] ⇌ O2 [cytosol]

40. choline transport via proton symport
   H+ [extracellular space] + Choline [extracellular space] ⇌ H+ [cytosol] + Choline [cytosol]
   Genes: CKROP_RS02535 and CKROP_RS00835

41. Dipeptide transport via ABC system (gly-glu)
   H2O [cytosol] + ATP [cytosol] + gly-glu-L [extracellular space] → ADP [cytosol] + Phosphate [cytosol] + H+ [cytosol] + gly-glu-L [cytosol]
   Genes: CKROP_RS05580 or (CKROP_RS00460 and CKROP_RS06605) or (CKROP_RS10695 and CKROP_RS05360)

42. oligopeptide-transporting ATPase, EC 3.6.3.23, 3.A.1.5.-
   H2O [cytosol] + ATP [cytosol] + Ala-Gln [extracellular space] → ADP [cytosol] + Phosphate [cytosol] + H+ [cytosol] + Ala-Gln [cytosol]
   Genes: CKROP_RS05580 or (CKROP_RS00460 and CKROP_RS06605) or (CKROP_RS10695 and CKROP_RS05360)

43. Uracil permease, EC 2.A.40.-.-
   H+ [extracellular space] + Uracil [extracellular space] ⇌ H+ [cytosol] + Uracil [cytosol]
   Genes: CKROP_RS05410

44. Dipeptide transport via ABC system (met-ala), EC 3.A.1.5.-
   H2O [cytosol] + ATP [cytosol] + met-L-ala-L [extracellular space] → ADP [cytosol] + Phosphate [cytosol] + H+ [cytosol] + met-L-ala-L [cytosol]
   Genes: CKROP_RS05580 or (CKROP_RS00460 and CKROP_RS06605) or (CKROP_RS10695 and CKROP_RS05360)

45. Dipeptide transport via ABC system (gly-asn), EC 3.A.1.5.-
   H2O [cytosol] + ATP [cytosol] + gly-asn-L [extracellular space] → ADP [cytosol] + Phosphate [cytosol] + H+ [cytosol] + gly-asn-L [cytosol]
   Genes: CKROP_RS05580 or (CKROP_RS00460 and CKROP_RS06605) or (CKROP_RS10695 and CKROP_RS05360)

46. oligopeptide-transporting ATPase, EC 3.6.3.23, 3.A.1.5.-
   H2O [cytosol] + ATP [cytosol] + Ala-His [extracellular space] → ADP [cytosol] + Phosphate [cytosol] + H+ [cytosol] + Ala-His [cytosol]
   Genes: CKROP_RS05580 or (CKROP_RS00460 and CKROP_RS06605) or (CKROP_RS10695 and CKROP_RS05360)

47. CO2 transporter via diffusion
   CO2 [extracellular space] ⇌ CO2 [cytosol]

48. Copper transport via ABC system
   H2O [cytosol] + ATP [cytosol] + Cu2+ [extracellular space] → ADP [cytosol] + Phosphate [cytosol] + Cu2+ [cytosol] + H+ [cytosol]
   Genes: CKROP_RS09395 and CKROP_RS09565 and CKROP_RS10060 and CKROP_RS10735

49. Copper-transporting ATPase, EC 3.6.3.-, 3.6.3.4, 3.A.3.-.-
   H2O [cytosol] + ATP [cytosol] + Cu2+ [cytosol] → ADP [cytosol] + Phosphate [cytosol] + Cu2+ [extracellular space] + H+ [cytosol]
   Genes: CKROP_RS10060 and CKROP_RS09565 and CKROP_RS09395 and CKROP_RS10735

50. Mg2+-importing ATPase, EC 3.6.3.2, 7.2.2.m
   H2O [cytosol] + ATP [cytosol] + Mg [extracellular space] → ADP [cytosol] + Phosphate [cytosol] + H+ [cytosol] + Mg [cytosol]

51. magnesium transport in/out via permease (no H+), EC 1.A.35.-.-
   Mg [cytosol] ⇌ Mg [extracellular space]
   Genes: corA [CKROP_RS03180]

52. EX_pro_L_e
   L-Proline [cytosol] ⇌ L-Proline [extracellular space]
   Genes: CKROP_RS06010

53. L-proline transport in via proton symport
   H+ [extracellular space] + L-Proline [extracellular space] ⇌ H+ [cytosol] + L-Proline [cytosol]
   Genes: CKROP_RS06010